One subsystem of bin3.fa_assembly.RAST.mdl (vicru93/Community-scale-metabolic-modelling-in-AD), a genome-scale metabolic model of an organism or community that the file does not name: 4 reactions and 8 genes.
The model file names no subsystems; reactions are grouped by the subsystem or pathway that their identifiers have in BiGG, VMH, KEGG or MetaCyc, so a group may be only a fragment of its pathway.

- ribose-5-phosphate ⇌ D-Ribulose5-phosphate in the cytosol. D-ribose-5-phosphate aldose-ketose-isomerase (EC 5.3.1.6), encoded by bin3.fa_assembly.RAST.CDS.2512 and bin3.fa_assembly.RAST.CDS.2512_mRNA. Rhea 14660; KEGG R01056; MetaNetX MNXR106809.
- Formaldehyde + D-Ribulose5-phosphate ⇌ D-arabino-6-Phospho-hex-3-ulose in the cytosol. D-arabino-hex-3-ulose-6-phosphate formaldehyde-lyase (D-ribulose-5-phosphate-forming) (EC 4.1.2.43), encoded by bin3.fa_assembly.RAST.CDS.3942 and bin3.fa_assembly.RAST.CDS.2490. Rhea 25204; KEGG R05338; MetaNetX MNXR109495, MNXR116179.
- ATP + 2-keto-3-deoxygluconate → ADP + H+ + 2-Keto-3-deoxy-6-phosphogluconate in the cytosol. ATP:2-dehydro-3-deoxy-D-gluconate 6-phosphotransferase (EC 2.7.1.178, 2.7.1.45), encoded by bin3.fa_assembly.RAST.CDS.4022_mRNA and bin3.fa_assembly.RAST.CDS.4022. Rhea 14800, 14798; KEGG R01541; MetaNetX MNXR138209.
- Glyceraldehyde3-phosphate + Sedoheptulose7-phosphate ⇌ D-fructose-6-phosphate + D-Erythrose4-phosphate in the cytosol. sedoheptulose-7-phosphate:D-glyceraldehyde-3-phosphate glyceronetransferase (EC 2.2.1.2), encoded by bin3.fa_assembly.RAST.CDS.4028 and bin3.fa_assembly.RAST.CDS.4028_mRNA. Rhea 17056; KEGG R01827, R08575; MetaNetX MNXR138846, MNXR104715.

Genes: bin3.fa_assembly.RAST.CDS.2512, bin3.fa_assembly.RAST.CDS.2512_mRNA, bin3.fa_assembly.RAST.CDS.4022_mRNA, bin3.fa_assembly.RAST.CDS.4022, bin3.fa_assembly.RAST.CDS.3942, bin3.fa_assembly.RAST.CDS.2490, bin3.fa_assembly.RAST.CDS.4028, bin3.fa_assembly.RAST.CDS.4028_mRNA

Subsystem: Pentose phosphate pathway